A KEGG organism pathway
Organism: Escherichia coli P12b (Prokaryotes > Bacteria > Enterobacteria > Escherichia)
Genes are placed on KEGG's reference pathway by orthology. The organism may not use every step.

## Reaction sequence 1
1) Phosphatidate => CDP-diacylglycerol. CTP + Phosphatidate <=> Diphosphate + CDP-diacylglycerol (R01799, EC 2.7.7.41). Catalysed by phosphatidate cytidylyltransferase: cdsA (P12B_c0163), P12B_c1717.
2) CDP-diacylglycerol => Phosphatidylserine. CDP-diacylglycerol + L-Serine <=> CMP + Phosphatidylserine (R01800, EC 2.7.8.8). Catalysed by CDP-diacylglycerol---serine O-phosphatidyltransferase: pssA (P12B_c2686).
3) Phosphatidylserine => Phosphatidylethanolamine. Phosphatidylserine <=> Phosphatidylethanolamine + CO2 (R02055, EC 4.1.1.65). Catalysed by phosphatidylserine decarboxylase: P12B_c4257.

## Further reactions
Choline phosphate => CDP-choline. CTP + Choline phosphate <=> Diphosphate + CDP-choline (R01890, EC 2.7.7.15). Catalysed by choline-phosphate cytidylyltransferase: tagD (P12B_c0232).
1,2-Diacyl-sn-glycerol => Phosphatidate. ATP + 1,2-Diacyl-sn-glycerol <=> ADP + Phosphatidate (R02240, EC 2.7.1.107). Catalysed by diacylglycerol kinase (ATP): dgkA (P12B_c4149).
Phosphatidylcholine => 1-Acyl-sn-glycero-3-phosphocholine. Phosphatidylcholine + H2O <=> 1-Acyl-sn-glycero-3-phosphocholine + Fatty acid (R01315, EC 3.1.1.4). Catalysed by phospholipase A1/A2: pldA (P12B_c3945).
Phosphatidylcholine => 2-Acyl-sn-glycero-3-phosphocholine. Phosphatidylcholine + H2O <=> 2-Acyl-sn-glycero-3-phosphocholine + Fatty acid (R01316, EC 3.1.1.32). Catalysed by phospholipase A1/A2: pldA.
sn-Glycero-3-phosphocholine => sn-Glycerol 3-phosphate + Choline. sn-Glycero-3-phosphocholine + H2O <=> Choline + sn-Glycerol 3-phosphate (R01030, EC 3.1.4.46). Catalysed by glycerophosphoryl diester phosphodiesterase: glpQ (P12B_c2332), ugpQ (P12B_c3547).
sn-Glycerol 3-phosphate <=> Glycerone phosphate. sn-Glycerol 3-phosphate + NAD+ <=> Glycerone phosphate + NADH + H+ (R00842, EC 1.1.1.94). Catalysed by glycerol-3-phosphate dehydrogenase (NAD(P)+): gpsA (P12B_c3738).
1-Acyl-sn-glycerol 3-phosphate => Phosphatidate. Phosphatidate + CoA <=> 1-Acyl-sn-glycerol 3-phosphate + Acyl-CoA (R02241, EC 2.3.1.51). Catalysed by 1-acyl-sn-glycerol-3-phosphate acyltransferase: plsC (P12B_c3118).
sn-Glycerol 3-phosphate <=> Glycerone phosphate. sn-Glycerol 3-phosphate + NADP+ <=> Glycerone phosphate + NADPH + H+ (R00844, EC 1.1.1.94). Catalysed by glycerol-3-phosphate dehydrogenase (NAD(P)+): gpsA.
sn-Glycerol 3-phosphate <=> Glycerone phosphate. sn-Glycerol 3-phosphate + FAD <=> Glycerone phosphate + FADH2 (R00848, EC 1.1.5.3). Catalysed by glycerol-3-phosphate dehydrogenase: glpA (P12B_c2334), glpD (P12B_c3526); glycerol-3-phosphate dehydrogenase subunit B: glpB (P12B_c2335); glycerol-3-phosphate dehydrogenase subunit C: glpC (P12B_c2336).
sn-Glycerol 3-phosphate => 1-Acyl-sn-glycerol 3-phosphate. sn-Glycerol 3-phosphate + Acyl-CoA <=> 1-Acyl-sn-glycerol 3-phosphate + CoA (R00851, EC 2.3.1.15). Catalysed by glycerol-3-phosphate O-acyltransferase: plsB (P12B_c4148).
sn-Glycerol 3-phosphate => 1-Acyl-sn-glycerol 3-phosphate. Acyl phosphate + sn-Glycerol 3-phosphate <=> 1-Acyl-sn-glycerol 3-phosphate + Orthophosphate (R12241, EC 2.3.1.275). Catalysed by acyl phosphate:glycerol-3-phosphate acyltransferase: P12B_c3155.
Phosphatidylserine => 2-Acyl-sn-glycero-3-phosphoserine. Phosphatidylserine + H2O <=> 2-Acyl-sn-glycero-3-phosphoserine + Fatty acid (R04034, EC 3.1.1.32). Catalysed by phospholipase A1/A2: pldA.
Ethanolamine <=> Acetaldehyde. Ethanolamine <=> Acetaldehyde + Ammonia (R00749, EC 4.3.1.7). Catalysed by ethanolamine ammonia-lyase large subunit: eutB (P12B_c2552); ethanolamine ammonia-lyase small subunit: eutC (P12B_c2551); ethanolamine utilization protein EutA: eutA (P12B_c2553).
Phosphatidylethanolamine => 1-Acyl-sn-glycero-3-phosphoethanolamine. Phosphatidylethanolamine + H2O <=> 1-Acyl-sn-glycero-3-phosphoethanolamine + Fatty acid (R02053, EC 3.1.1.4). Catalysed by phospholipase A1/A2: pldA.
sn-Glycero-3-phosphoethanolamine => Ethanolamine + sn-Glycerol 3-phosphate. sn-Glycero-3-phosphoethanolamine + H2O <=> Ethanolamine + sn-Glycerol 3-phosphate (R01470, EC 3.1.4.46). Catalysed by glycerophosphoryl diester phosphodiesterase: glpQ, ugpQ.
Phosphatidylethanolamine => 2-Acyl-sn-glycero-3-phosphoethanolamine. Phosphatidylethanolamine + H2O <=> 2-Acyl-sn-glycero-3-phosphoethanolamine + Fatty acid (R02054, EC 3.1.1.32). Catalysed by phospholipase A1/A2: pldA.
2-Acyl-sn-glycero-3-phosphoethanolamine => Phosphatidylethanolamine. Acyl-[acyl-carrier protein] + 2-Acyl-sn-glycero-3-phosphoethanolamine <=> Acyl-carrier protein + Phosphatidylethanolamine (R04864, EC 2.3.1.40). Catalysed by acyl-[acyl-carrier-protein]-phospholipid O-acyltransferase / long-chain-fatty-acid--[acyl-carrier-protein] ligase: P12B_c2928.
CDP-diacylglycerol => Phosphatidate. CDP-diacylglycerol + H2O <=> CMP + Phosphatidate (R01797, EC 3.6.1.26). Catalysed by CDP-diacylglycerol pyrophosphatase: P12B_c4034.
CDP-diacylglycerol => Phosphatidylglycerophosphate. CDP-diacylglycerol + sn-Glycerol 3-phosphate <=> CMP + Phosphatidylglycerophosphate (R01801, EC 2.7.8.5). Catalysed by CDP-diacylglycerol---glycerol-3-phosphate 3-phosphatidyltransferase: pgsA (P12B_c1152).
Phosphatidylglycerophosphate => Phosphatidylglycerol. Phosphatidylglycerophosphate + H2O <=> Phosphatidylglycerol + Orthophosphate (R02029, EC 3.1.3.27). Catalysed by phosphatidylglycerophosphatase A: pgpA (P12B_c0430); phosphatidylglycerophosphatase B: pgpB (P12B_c1812); phosphatidylglycerophosphatase C: yhfB (P12B_c2661).
Phosphatidylglycerol => Cardiolipin. 2 Phosphatidylglycerol <=> Cardiolipin + Glycerol (R07390, EC 2.7.8.-). Catalysed by cardiolipin synthase A/B: P12B_c1891, ybhO (P12B_c0779).
Phosphatidylglycerol => Cardiolipin. Phosphatidylglycerol + Phosphatidylethanolamine <=> Cardiolipin + Ethanolamine (R11062, EC 2.7.8.-). Catalysed by cardiolipin synthase C: ymdC (P12B_c2061).

## Other genes on the map
pldB (P12B_c3949): Lysophospholipase L2 [K01048; EC 3.1.1.5]

The pathway described above: Glycerophospholipid metabolism - Escherichia coli P12b
KEGG pathway elp00564
Class: Metabolism > Lipid metabolism

## Modules complete in this genome
Phosphatidylethanolamine (PE) biosynthesis, PA => PS => PE (M00093)
